Folate biosynthesis in Streptococcus pyogenes
Subsystem of 1314.999 (emmamglass/Bacterial_Pathogens_GENRE_Database), a genome-scale metabolic model of Streptococcus pyogenes. It holds 15 reactions and 11 genes.
The model file names no subsystems; reactions are grouped by the subsystem or pathway that their identifiers have in BiGG, VMH, KEGG or MetaCyc, so a group may be only a fragment of its pathway.
Gene identifiers with a prefix, such as lcj:NCTC11976_01123, appear to be sequence matches in KEGG and can belong to other species.

- Base Q + 2 NADP <-> 7-Cyano-7-deazaguanine + 2 NADPH + 3 H+ in the cytosol. 7-Aminomethyl-7-Carbaguanine:Nadp+ Oxidoreductase (EC 1.7.1.13), encoded by lcj:NCTC11976_01123 or llo:LLO_0515.
- H2O + GTP -> Formamidopyrimidine nucleoside triphosphate + H+ in the cytosol. Gtp 8,9-Hydrolase (EC 3.5.4.16), encoded by spj:MGAS2096_Spy0895 or fva:FV113G1_34140.
- H2O + Formamidopyrimidine nucleoside triphosphate <-> 2,5-Diaminopyrimidine nucleoside triphosphate + Formate + H+ in the cytosol. Formamidopyrimidine Nucleoside Triphosphate Amidohydrolase (EC 3.5.4.16), encoded by spj:MGAS2096_Spy0895 or fva:FV113G1_34140.
- 2,5-Diaminopyrimidine nucleoside triphosphate <-> 2,5-Diamino-6-(5'-triphosphoryl-3',4'-trihydroxy-2'-oxopentyl)- amino-4-oxopyrimidine in the cytosol. 2,5-Diaminopyrimidine Nucleoside Triphosphate Mutase (EC 3.5.4.16), encoded by spj:MGAS2096_Spy0895 or fva:FV113G1_34140.
- 2,5-Diamino-6-(5'-triphosphoryl-3',4'-trihydroxy-2'-oxopentyl)- amino-4-oxopyrimidine -> H2O + 7,8-Dihydroneopterin 3'-triphosphate in the cytosol. 2-Amino-4-Hydroxy-6-(Erythro-1,2,3-Trihydroxypropyl) Dihydropteridine Triphosphate Hydrolase (EC 3.5.4.16), encoded by spj:MGAS2096_Spy0895 or fva:FV113G1_34140.
- 7,8-Dihydroneopterin 3'-triphosphate + H2O -> Dihydroneopterin phosphate + PPi + H+ in the cytosol. Dihydroneopterin triphosphate pyrophosphatase (EC 3.6.1.-, 3.6.1.67), encoded by fre:Franean1_4065.
- Dihydroneopterin <-> Glycolaldehyde + 6-hydroxymethyl dihydropterin in the cytosol. Dihydroneopterin Aldolase (EC 4.1.2.25), encoded by sph:MGAS10270_Spy0939.
- 6-hydroxymethyl dihydropterin + ATP <-> 2-Amino-4-hydroxy-6-hydroxymethyl-7-8-dihydropteridinediphosphate + AMP + 2 H+ in the cytosol. 2-amino-4-hydroxy-6-hydroxymethyldihydropteridine diphosphokinase (EC 2.7.6.3), encoded by spy:SPy_1100.
- ABEE + 2-Amino-4-hydroxy-6-hydroxymethyl-7-8-dihydropteridinediphosphate -> PPi + Dihydropteroate in the cytosol. (2-amino-4-hydroxy-7,8-dihydropteridin-6-yl)methyl-diphosphate:4-aminobenzoate 2-amino-4-hydroxydihydropteridine-6-methenyltransferase (EC 2.5.1.15), encoded by spa:M6_Spy0820.
- Dihydropteroate + ATP + L-Glutamate -> ADP + Phosphate + H+ + Dihydrofolate in the cytosol. 7,8-dihydrofolate synthetase (EC 6.3.2.12, 6.3.2.17), encoded by spi:MGAS10750_Spy0971 or spy:SPy_0814.
- ABEE + 6-hydroxymethyl dihydropterin <-> H2O + Dihydropteroate in the cytosol. 2-Amino-4-hydroxy-6-hydroxymethyl-7,8-dihydropteridine:4- (EC 2.5.1.15), encoded by spa:M6_Spy0820.
- L-Glutamine + Chorismate <-> ADC + L-Glutamate in the cytosol. Aminodeoxychorismate Synthase (EC 2.6.1.85), encoded by spy:SPy_1990.
- L-Glutamate + ATP + Tetrahydrofolate <-> THF-L-glutamate + ADP + Phosphate + H+ in the cytosol. Folylpolyglutamate synthase (EC 6.3.2.17), encoded by spi:MGAS10750_Spy0971 or spy:SPy_0814.
- ATP + L-Glutamate <-> ADP + Phosphate + THF-L-glutamate in the cytosol. Tetrahydrofolyl-[Glu](n):L-glutamate gamma-ligase (ADP-forming) (EC 6.3.2.17), encoded by spi:MGAS10750_Spy0971 or spy:SPy_0814.
- ADC -> Pyruvate + H+ + ABEE in the cytosol. Aminodeoxychorismate Lyase (EC 4.1.3.38), encoded by spy:SPy_1990.

Genes: spi:MGAS10750_Spy0971, spy:SPy_0814, lcj:NCTC11976_01123, llo:LLO_0515, fre:Franean1_4065, spy:SPy_1100, spa:M6_Spy0820, spj:MGAS2096_Spy0895, fva:FV113G1_34140, sph:MGAS10270_Spy0939, spy:SPy_1990